One subsystem of Lactobacillus iners DSM 13335 (Tjmoutinho/Lactobacillus), a genome-scale metabolic model of Lactobacillus iners DSM 13335: 8 reactions and 7 genes.
The model file names no subsystems; reactions are grouped by the subsystem or pathway that their identifiers have in BiGG, VMH, KEGG or MetaCyc, so a group may be only a fragment of its pathway.

- Phosphate + TRHL <=> D-Glucose + beta-D-Glucose 1-phosphate in the cytosol. alpha,alpha-Trehalose:orthophosphate beta-D-glucosyltransferase (EC 2.4.1.64), encoded by 525328_._13_._peg_._834.
- Phosphate + Maltose <=> D-Glucose + beta-D-Glucose 1-phosphate in the cytosol. Maltose:phosphate 1-beta-D-glucosyltransferase (EC 2.4.1.8), encoded by 525328_._13_._peg_._834.
- H2O + Trehalose 6-phosphate <=> D-Glucose + D-glucose-6-phosphate in the cytosol. alpha,alpha-Trehalose-6-phosphate phosphoglucohydrolase (EC 3.2.1.122, 3.2.1.93), encoded by 525328_._13_._peg_._1155.
- H2O + Amylotriose <=> D-Glucose + Maltose in the cytosol. Maltodextrin glucosidase (maltotriose) (EC 2.4.1.8, 3.2.1.20), encoded by 525328_._13_._peg_._832.
- H2O + Maltose => 2 D-Glucose in the cytosol. maltose glucohydrolase (EC 3.2.1.20), encoded by 525328_._13_._peg_._832 or 525328_._13_._peg_._1093.
- beta-D-Glucose 1-phosphate <=> beta-D-Glucose 6-phosphate in the cytosol. beta-D-Glucose 1-phosphate 1,6-phosphomutase (EC 5.4.2.6), encoded by 525328_._13_._peg_._835 or 525328_._13_._peg_._835.
- H+ + Glucose-1-phosphate + 1,3-Bisphospho-D-glycerate <=> 3-Phosphoglycerate + alpha-D-glucose-1,6-biphosphate in the cytosol. 3-phospho-D-glyceroyl-phosphate:alpha-D-glucose-1-phosphate 6-phosphotransferase (EC 2.7.1.106), encoded by 525328_._13_._peg_._268.
- H2O + maltose-6-phosphate => D-Glucose + D-glucose-6-phosphate in the cytosol. Maltose-6'-phosphate 6-phosphoglucohydrolase (EC 3.2.1.122), encoded by 525328_._13_._peg_._895.

Genes: 525328_._13_._peg_._832, 525328_._13_._peg_._1093, 525328_._13_._peg_._834, 525328_._13_._peg_._268, 525328_._13_._peg_._835, 525328_._13_._peg_._1155, 525328_._13_._peg_._895

Subsystem: Starch and sucrose metabolism